One subsystem of EMBL GEMs Slackia exigua ATCC 700122, a genome-scale metabolic model of Slackia exigua ATCC 700122: 3 reactions and 1 gene.
The model file names no subsystems; reactions are grouped by the subsystem or pathway that their identifiers have in BiGG, VMH, KEGG or MetaCyc, so a group may be only a fragment of its pathway.

1. Glyoxalate carboligase, EC 4.1.1.47
   2 Glyoxylate + H+ → 2-Hydroxy-3-oxopropanoate + CO2  (cytosol)

2. Glycerate kinase, EC 2.7.1.31
   ATP + (R)-Glycerate → 3-Phospho-D-glycerate + ADP + H+  (cytosol)
   Genes: DYE55_RS08735

3. OXACOAL, EC 6.2.1.8
   ATP + CoA + Oxalate → AMP + Oxalyl-CoA + Diphosphate  (cytosol)

Subsystem: Glyoxylate Metabolism